AGORA2 Helicobacter pylori Sat464: ROS detoxification
Organism: Helicobacter pylori Sat464
3 reactions and 7 genes.
Reactions are grouped by the subsystem they have in other AGORA2 strains.

- 2 proton + 2 superoxide => Hydrogen peroxide + O2 in the cytoplasm. Superoxide Dismutase (EC 1.15.1.1), encoded by HPSAT_RS04945.
- Hydrogen peroxide + Reduced thioredoxin => 2 Water + Oxidized thioredoxin in the cytoplasm. hydrogen peroxide reductase (thioredoxin) (EC 1.11.1.7), encoded by HPSAT_RS06835 or HPSAT_RS02595.
- 2 Hydrogen peroxide => 2 Water + O2 in the cytoplasm. Hydrogen-Peroxide:Hydrogen-Peroxide Oxidoreductase Ec:1.11.1.6, encoded by HPSAT_RS02280 or HPSAT_RS02315 or WP_000724187.1 or WP_000247326.1 or WP_000724187.1 or HPSAT_RS02315 or WP_000247326.1 or HPSAT_RS02280.

Genes: HPSAT_RS04945, HPSAT_RS06835, HPSAT_RS02595, HPSAT_RS02280, HPSAT_RS02315, WP_000724187.1, WP_000247326.1